Phospholipid Biosynthesis CL(17:0cycw7/17:0cycw7/14:0/17:0cycw7) (SMP0122030, PW123338)

Organism: Pseudomonas aeruginosa
Category: Metabolic
Propagated by homology from PW001705

Description:
Phospholipids are membrane components in P. aeruginosa. All phospholipids contain sn-glycerol-3-phosphate esterified with fatty acids at the sn-1 and sn-2 positions. The reaction starts from a glycerone phosphate (dihydroxyacetone phosphate) produced in glycolysis. The glycerone phosphate is transformed into an sn-glycerol 3-phosphate (glycerol 3 phosphate) by NADPH-driven glycerol-3-phosphate dehydrogenase. sn-Glycerol 3-phosphate is transformed to a 1-acyl-sn-glycerol 3-phosphate (lysophosphatidic acid). This can be achieved by an sn-glycerol-3-phosphate acyltransferase that interacts either with a long-chain acyl-CoA or with an acyl-[acp]. The 1-acyl-sn-glycerol 3-phosphate is transformed into a 1,2-diacyl-sn-glycerol 3-phosphate (phosphatidic acid) through a 1-acylglycerol-3-phosphate O-acyltransferase. This compound is then converted into a CPD-diacylglycerol through a CTP phosphatidate cytididyltransferase. CPD-diacylglycerol can be transformed either into an L-1-phosphatidylserine or an L-1-phosphatidylglycerol-phosphate through a phosphatidylserine synthase or a phosphatidylglycerophosphate synthase, respectively. The L-1-phosphatidylserine transforms into L-1-phosphatidylethanolamine through a phosphatidylserine decarboxylase. On the other hand, L-1-phosphatidylglycerol-phosphate gets transformed into an L-1-phosphatidyl-glycerol through a phosphatidylglycerophosphatase. These 2 products combine to produce a cardiolipin and an ethanolamine. The L-1 phosphatidyl-glycerol can also interact with cardiolipin synthase resulting in a glycerol and a cardiolipin.

Steps:
1. Dihydroxyacetone phosphate + Hydrogen Ion + NADPH => NADP + Glycerol 3-phosphate; enzyme: glycerol-3-phosphate dehydrogenase (aerobic); EC 1.1.1.94
2. CDP-DG(14:0/17:0cycw7) + Glycerol 3-phosphate => Cytidine monophosphate + Hydrogen Ion + PGP(14:0/17:0cycw7); EC 2.7.8.5
3. Water + PGP(14:0/17:0cycw7) => PG(14:0/17:0cycw7) + Phosphate; enzyme: phosphatidylglycerophosphatase
4. PG(14:0/17:0cycw7) + PG(17:0cycw7/17:0cycw7) => Glycerol + CL(17:0cycw7/17:0cycw7/14:0/17:0cycw7); enzyme: cardiolipin synthase (clsA); EC 2.7.8.-
5. 9,10-Methylenehexadecanoyl-CoA + Glycerol 3-phosphate => Coenzyme A + LPA(17:0cycw7/0:0); enzyme: Glycerol-3-phosphate acyltransferase (plsB)
6. LPA(17:0cycw7/0:0) + acyl-[acp] => a holo-[acyl-carrier protein] + PA(17:0cycw7/17:0cycw7); EC 2.3.1.51
7. Cytidine triphosphate + Hydrogen Ion + PA(17:0cycw7/17:0cycw7) => CDP-DG(17:0cycw7/17:0cycw7) + Pyrophosphate
8. CDP-DG(17:0cycw7/17:0cycw7) + L-Serine => Cytidine monophosphate + PS(17:0cycw7/17:0cycw7) + Hydrogen Ion
9. PS(17:0cycw7/17:0cycw7) + Hydrogen Ion => PE(17:0cycw7/17:0cycw7) + Carbon dioxide; enzyme: Phosphatidylserine decarboxylase proenzyme (psd)
10. PE(17:0cycw7/17:0cycw7) + PG(14:0/17:0cycw7) => Ethanolamine + CL(17:0cycw7/17:0cycw7/14:0/17:0cycw7)
11. LPA(17:0cycw7/0:0) + 9,10-Methylenehexadecanoyl-CoA => Coenzyme A + PA(17:0cycw7/17:0cycw7)
12. acyl-[acp] + Glycerol 3-phosphate => LPA(17:0cycw7/0:0) + a holo-[acyl-carrier protein]; enzyme: Glycerol-3-phosphate acyltransferase (plsB); EC 2.3.1.15

Linked pathways:
Glycolysis and Pyruvate Dehydrogenase (SMP0000807) via Dihydroxyacetone phosphate

Proteins:
Cardiolipin synthase A (clsA, B7V5T6); acyl-[acp]; Phosphatidylserine decarboxylase proenzyme (psd, A6VD70); Glycerol-3-phosphate acyltransferase (plsB, B7V2U0)

Metabolites:
9,10-Methylenehexadecanoyl-CoA; CDP-DG(14:0/17:0cycw7); CDP-DG(17:0cycw7/17:0cycw7); CL(17:0cycw7/17:0cycw7/14:0/17:0cycw7); Carbon dioxide; Coenzyme A; Cytidine monophosphate; Cytidine triphosphate; Dihydroxyacetone phosphate; Ethanolamine; Glycerol; Glycerol 3-phosphate; Hydrogen Ion; L-Serine; LPA(17:0cycw7/0:0); NADP; NADPH; PA(17:0cycw7/17:0cycw7); PE(17:0cycw7/17:0cycw7); PG(14:0/17:0cycw7); PG(17:0cycw7/17:0cycw7); PGP(14:0/17:0cycw7); PS(17:0cycw7/17:0cycw7); Phosphate; Pyrophosphate; Water; a holo-[acyl-carrier protein]